One subsystem of GCF_027695885.1 (pascalaldo/bigg_models_data), a genome-scale metabolic model of an organism or community that the file does not name: 6 reactions and 25 genes.
The model file names no subsystems; reactions are grouped by the subsystem or pathway that their identifiers have in BiGG, VMH, KEGG or MetaCyc, so a group may be only a fragment of its pathway.

1. CELLBpts_2
   Cellobiose [extracellular space] + 2 H+ [cytosol] + Phosphoenolpyruvate [cytosol] → Cellobiose 6 phosphate C12H21O14P [cytosol] + Pyruvate [cytosol]
   Genes: CLOINNGCF_027695885_18305 or (CLOINNGCF_027695885_09170 and CLOINNGCF_027695885_22320) or (CLOINNGCF_027695885_07305 and CLOINNGCF_027695885_18305 and CLOINNGCF_027695885_18310) or (CLOINNGCF_027695885_13140 and CLOINNGCF_027695885_13145 and CLOINNGCF_027695885_13150) or (CLOINNGCF_027695885_16345 and CLOINNGCF_027695885_18365 and CLOINNGCF_027695885_18405)

2. DACHpts
   Diacetylchitobiose [extracellular space] + Phosphoenolpyruvate [cytosol] → Diacetylchitobiose-6-phosphate [cytosol] + Pyruvate [cytosol]
   Genes: CLOINNGCF_027695885_05005 and CLOINNGCF_027695885_05010 and CLOINNGCF_027695885_05015

3. FUCpts
   L-fuculose [extracellular space] + Phosphoenolpyruvate [cytosol] → L-Fuculose 1-phosphate [cytosol] + Pyruvate [cytosol]

4. GLCADpts
   Alpha D-glucose [extracellular space] + Phosphoenolpyruvate [cytosol] → Alpha-D-glucose 6 phosphate [cytosol] + Pyruvate [cytosol]
   Genes: CLOINNGCF_027695885_00365 or CLOINNGCF_027695885_03960 or CLOINNGCF_027695885_13405 or CLOINNGCF_027695885_13420 or (CLOINNGCF_027695885_00375 and CLOINNGCF_027695885_18865)

5. D-sorbitol transport via PEP:Pyr PTS
   Phosphoenolpyruvate [cytosol] + D-Sorbitol [extracellular space] → Pyruvate [cytosol] + D-Sorbitol 6-phosphate [cytosol]
   Genes: CLOINNGCF_027695885_15140 or CLOINNGCF_027695885_15170 or (CLOINNGCF_027695885_00915 and CLOINNGCF_027695885_13800)

6. TGTpts
   Phosphoenolpyruvate [cytosol] + Tagatose [extracellular space] → Pyruvate [cytosol] + D-Tagatose 6-phosphate [cytosol]
   Genes: CLOINNGCF_027695885_08045

Genes: CLOINNGCF_027695885_18305, CLOINNGCF_027695885_09170, CLOINNGCF_027695885_22320, CLOINNGCF_027695885_07305, CLOINNGCF_027695885_18310, CLOINNGCF_027695885_13140, CLOINNGCF_027695885_13145, CLOINNGCF_027695885_13150, CLOINNGCF_027695885_16345, CLOINNGCF_027695885_18365, CLOINNGCF_027695885_18405, CLOINNGCF_027695885_05005, CLOINNGCF_027695885_05010, CLOINNGCF_027695885_05015, CLOINNGCF_027695885_00365, CLOINNGCF_027695885_03960, CLOINNGCF_027695885_13405, CLOINNGCF_027695885_13420, CLOINNGCF_027695885_00375, CLOINNGCF_027695885_18865, CLOINNGCF_027695885_15140, CLOINNGCF_027695885_15170, CLOINNGCF_027695885_00915, CLOINNGCF_027695885_13800, CLOINNGCF_027695885_08045

Subsystem: PEP-dependent transporter